Glutathione metabolism in Escherichia coli O26 H11 str CVM10030
Subsystem of AGORA2 Escherichia coli O26 H11 str CVM10030, a genome-scale metabolic model of Escherichia coli O26 H11 str CVM10030, version 2.01. It holds 8 reactions and 13 genes.

reaction | equation | compartment | EC | gene rule | PMID
5GLUP5T1: (5-Glutamyl)-peptide:amino-acid 5-glutamyltransferase | L-3-Cyanoalanine + L-glutamate + H+ <-> gamma-Glutamyl-beta-cyanoalanine + H2O | cytosol | 2.3.2.2 | BC46_RS14100 | -
5GLUP5T2: (5-Glutamyl)-peptide:amino-acid 5-glutamyltransferase | L-3-Cyanoalanine + L-glutamate + 2 H+ -> gamma-Glutamyl-3-aminopropiononitrile + CO2 + H2O | cytosol | 2.3.2.2 | BC46_RS14100 | -
AMPTASECG: Alanyl Aminopeptidase (Cys-Gly) | L-cysteinylglycine + H2O -> L-cysteine + Glycine | cytosol | 3.4.11.1, 3.4.11.2, 3.4.11.23, 3.4.13.-, 3.4.13.18 | BC46_RS22285 or BC46_RS03235 or BC46_RS12810 or BC46_RS04625 or BC46_RS07800 or BC46_RS02265 or BC46_RS20420 or (BC46_RS18120 or BC46_RS02265) | -
GLUCYS: Gamma-Glutamylcysteine Synthetase | ATP + L-cysteine + L-glutamate -> ADP + gamma-L-Glutamyl-L-cysteine + H+ + phosphate | cytosol | 6.3.2.2 | BC46_RS04110 | -
GTHS: Glutathione Synthetase | ATP + gamma-L-Glutamyl-L-cysteine + Glycine -> ADP + Reduced glutathione + H+ + phosphate | cytosol | 6.3.2.3 | BC46_RS17310 | -
GTHP: Glutathione Peroxidase | 2 Reduced glutathione + Hydrogen peroxide -> Oxidized glutathione + 2 H2O | cytosol | 1.11.1.9 | BC46_RS24890 | -
GTHRD: glutathione disulfide reductase | 2 Reduced glutathione + NADP+ <-> Oxidized glutathione + H+ + NADPH | cytosol | 1.8.1.7 | BC46_RS09495 | -
GGTA: Gamma-glutamyltransferase | L-cysteinylglycine + L-glutamate -> Reduced glutathione + H2O | cytosol | 2.3.2.2 | BC46_RS14100 | -

Genes: BC46_RS14100, BC46_RS22285, BC46_RS03235, BC46_RS12810, BC46_RS04625, BC46_RS07800, BC46_RS02265, BC46_RS20420, BC46_RS18120, BC46_RS04110, BC46_RS24890, BC46_RS09495, BC46_RS17310